v4.1.2 (Halion1/dFBA-Y.lipo): Pantothenate and CoA biosynthesis
Organism: Yarrowia lipolytica
25 reactions and 17 genes.

1. 2-aceto-2-hydroxybutanoate synthase, EC 2.2.1.6
   2-oxobutanoate + H+ + pyruvate → (S)-2-acetyl-2-hydroxybutanoate + carbon dioxide  (mitochondrion)
   Genes: YALI0C00253g or (YALI0C09636g and YALI0C00253g)
   Evidence: PMID 8972574
   KEGG R08648
   Note: Reaction included due to orthology and bidirectional BLAST with S. cerevisiae gene, added by getModelFromHomology, manual curated grRules

2. ketol-acid reductoisomerase (2-aceto-2-hydroxybutanoate), EC 1.1.1.86
   (S)-2-acetyl-2-hydroxybutanoate + H+ + NADPH → (2R,3R)-2,3-dihydroxy-3-methylpentanoate + NADP(+)  (mitochondrion)
   Genes: YALI0D03135g
   Evidence: PMID 3027658
   Note: Reaction included due to orthology and bidirectional BLAST with S. cerevisiae gene, added by getModelFromHomology

3. dihydroxy-acid dehydratase (2,3-dihydroxy-3-methylpentanoate), EC 4.2.1.9
   (2R,3R)-2,3-dihydroxy-3-methylpentanoate → (S)-3-methyl-2-oxopentanoate + H2O  (mitochondrion)
   Genes: YALI0C23408g
   Evidence: PMID 14576278
   KEGG R05070
   Note: Reaction included due to orthology and bidirectional BLAST with S. cerevisiae gene, added by getModelFromHomology

4. isoleucine transaminase, EC 2.6.1.42
   2-oxoglutarate + L-isoleucine ⇌ (S)-3-methyl-2-oxopentanoate + L-glutamate  (mitochondrion)
   Genes: YALI0D01265g
   Evidence: PMID 8798704
   KEGG R02199
   Note: Reaction included due to orthology and bidirectional BLAST with S. cerevisiae gene, added by getModelFromHomology

5. leucine transaminase, EC 2.6.1.42
   2-oxoglutarate + L-leucine ⇌ 4-methyl-2-oxopentanoate + L-glutamate  (mitochondrion)
   Genes: YALI0D01265g
   Evidence: PMID 8798704
   KEGG R01090
   Note: Reaction included due to orthology and bidirectional BLAST with S. cerevisiae gene, added by getModelFromHomology

6. valine transaminase, mitochondiral, EC 2.6.1.42
   2-oxoglutarate + L-valine ⇌ 3-methyl-2-oxobutanoate + L-glutamate  (mitochondrion)
   Genes: YALI0D01265g
   Evidence: PMID 9748245
   KEGG R01214
   Note: Reaction included due to orthology and bidirectional BLAST with S. cerevisiae gene, added by getModelFromHomology

7. 3-methyl-2-oxobutanoate hydroxymethyltransferase, EC 2.1.2.11
   3-methyl-2-oxobutanoate + 5,10-methylenetetrahydrofolate + H2O → 2-dehydropantoate + THF  (mitochondrion)
   Genes: YALI0B18898g
   KEGG R01226
   Note: Reaction included due to orthology and bidirectional BLAST with S. cerevisiae gene, added by getModelFromHomology

8. 2-dehydropantoate 2-reductase, EC 1.1.1.169
   H+ + NADPH + 2-dehydropantoate → (R)-pantoate + NADP(+)  (cytoplasm)
   Genes: YALI0F20900g
   KEGG R02472
   Note: Reaction curated in iYali4.0

9. pantothenate synthase, EC 6.3.2.1
   (R)-pantoate + ATP + beta-alanine → (R)-pantothenate + AMP + diphosphate + H+  (cytoplasm)
   Genes: YALI0B06006g
   KEGG R02473
   Note: Reaction included due to orthology and bidirectional BLAST with S. cerevisiae gene, added by getModelFromHomology

10. pantothenate kinase, EC 2.7.1.33
   (R)-pantothenate + ATP → (R)-4'-phosphopantothenic acid + ADP + H+  (cytoplasm)
   Genes: YALI0D25476g
   KEGG R03018
   Note: Reaction included due to orthology and bidirectional BLAST with S. cerevisiae gene, added by getModelFromHomology

11. phosphopantothenate-cysteine ligase, EC 6.3.2.5
   (R)-4'-phosphopantothenic acid + CTP + L-cysteine → CMP + diphosphate + H+ + N-[(R)-4-phosphonopantothenoyl]-L-cysteine  (cytoplasm)
   Genes: YALI0C06996g
   KEGG R04231
   Note: Reaction included due to bidirectional BLAST with S. cerevisiae gene, added by getModelFromHomology

12. phosphopantothenoylcysteine decarboxylase, EC 4.1.1.36
   H+ + N-[(R)-4-phosphonopantothenoyl]-L-cysteine → carbon dioxide + pantetheine 4'-phosphate  (cytoplasm)
   Genes: (YALI0E06413g and YALI0C06281g) or YALI0E06413g
   KEGG R03269
   Note: Reaction included due to orthology and bidirectional BLAST with S. cerevisiae gene, added by getModelFromHomology, manual curated grRules

13. pantetheine-phosphate adenylyltransferase, EC 2.7.7.3
   ATP + H+ + pantetheine 4'-phosphate → 3'-dephospho-CoA + diphosphate  (cytoplasm)
   Genes: YALI0D19426g
   Evidence: PMID 19266201
   KEGG R03035
   Note: Reaction included due to orthology with S. cerevisiae gene, added by getModelFromHomology

14. 2-oxo-4-methyl-3-carboxypentanoate decarboxylation, EC 2.6.1.42
   (2S)-2-isopropyl-3-oxosuccinate + H+ → 4-methyl-2-oxopentanoate + carbon dioxide  (cytoplasm)
   Genes: YALI0F19910g
   KEGG R01652
   Note: Reaction included due to orthology and bidirectional BLAST with S. cerevisiae gene, added by getModelFromHomology

15. leucine transaminase, EC 2.6.1.42
   2-oxoglutarate + L-leucine ⇌ 4-methyl-2-oxopentanoate + L-glutamate  (cytoplasm)
   Genes: YALI0F19910g
   Evidence: PMID 9748245
   KEGG R01090
   Note: Reaction included due to orthology and bidirectional BLAST with S. cerevisiae gene, added by getModelFromHomology

16. isoleucine transaminase, EC 2.6.1.42
   2-oxoglutarate + L-isoleucine ⇌ (S)-3-methyl-2-oxopentanoate + L-glutamate  (cytoplasm)
   Genes: YALI0F19910g
   Evidence: PMID 8798704
   KEGG R02199
   Note: Reaction included due to orthology and bidirectional BLAST with S. cerevisiae gene, added by getModelFromHomology

17. valine transaminase, EC 2.6.1.42
   2-oxoglutarate + L-valine ⇌ 3-methyl-2-oxobutanoate + L-glutamate  (cytoplasm)
   Genes: YALI0F19910g
   Evidence: PMID 9748245
   KEGG R01214
   Note: Reaction included due to orthology and bidirectional BLAST with S. cerevisiae gene, added by getModelFromHomology

18. 2-oxo-4-methyl-3-carboxypentanoate decarboxylation, EC 2.6.1.42
   (2S)-2-isopropyl-3-oxosuccinate + H+ → 4-methyl-2-oxopentanoate + carbon dioxide  (mitochondrion)
   Genes: YALI0D01265g
   KEGG R01652
   Note: Reaction included due to orthology and bidirectional BLAST with S. cerevisiae gene, added by getModelFromHomology

19. acetolactate synthase, EC 2.2.1.6
   H+ + 2 pyruvate → 2-acetyllactic acid + carbon dioxide  (mitochondrion)
   Genes: YALI0C00253g or (YALI0C09636g and YALI0C00253g)
   Evidence: PMID 8972574
   KEGG R00006
   Note: Reaction included due to orthology and bidirectional BLAST with S. cerevisiae gene, added by getModelFromHomology, manual curated grRules

20. acetohydroxy acid isomeroreductase, EC 1.1.1.86
   2-acetyllactic acid + H+ + NADPH → (R)-2,3-dihydroxy-3-methylbutanoate + NADP(+)  (mitochondrion)
   Genes: YALI0D03135g
   Evidence: PMID 8972574
   Note: Reaction included due to orthology and bidirectional BLAST with S. cerevisiae gene, added by getModelFromHomology

21. dihydroxy-acid dehydratase (2,3-dihydroxy-3-methylbutanoate), EC 4.2.1.9
   (R)-2,3-dihydroxy-3-methylbutanoate → 3-methyl-2-oxobutanoate + H2O  (mitochondrion)
   Genes: YALI0C23408g
   Evidence: PMID 14576278
   KEGG R04441
   Note: Reaction included due to orthology and bidirectional BLAST with S. cerevisiae gene, added by getModelFromHomology

22. dephospho-CoA kinase, EC 2.7.1.24
   3'-dephospho-CoA + ATP → ADP + coenzyme A + H+  (mitochondrion)
   Genes: YALI0F09625g
   KEGG R00130
   Note: Reaction included due to orthology and bidirectional BLAST with S. cerevisiae gene, added by getModelFromHomology

23. L-aminoadipate-semialdehyde dehydrogenase (NADPH), EC 1.2.1.31, 1.2.1.95, 2.7.8.7
   ATP + H+ + L-2-aminoadipate + NADPH → AMP + diphosphate + L-allysine + NADP(+)  (cytoplasm)
   Genes: YALI0E06457g and YALI0E09306g
   Evidence: PMID 3928261
   Note: Reaction included due to orthology with S. cerevisiae gene, added by getModelFromHomology

24. ATP:pantothenate 4'-phosphotransferase, EC 2.7.1.33
   ATP + pantetheine → ADP + H+ + pantetheine 4'-phosphate  (cytoplasm)
   Genes: YALI0D25476g
   Note: Reaction curated by previous model reconstruction (iNL895, iYL619_PCP, etc.)

25. ATP:pantothenate 4'-phosphotransferase, EC 2.7.1.33
   ATP + N-pantothenoylcysteine → ADP + H+ + N-[(R)-4-phosphonopantothenoyl]-L-cysteine  (cytoplasm)
   Genes: YALI0D25476g
   Note: Reaction curated by previous model reconstruction (iNL895, iYL619_PCP, etc.)